1,5-anhydrofructose degradation in an organism or community that the file does not name
Subsystem of SRR22360839_bin.14 (ParkinsonLab/Chicken_microbiome), a genome-scale metabolic model of an organism or community that the file does not name. It holds 4 reactions and 1 gene.

1. D-glucose-6-phosphate aldose-ketose-isomerase (rxn00558_c0), EC 5.3.1.9
   D-glucose-6-phosphate <=> D-fructose-6-phosphate  (cytosol)
   Genes: k141_49768_2584_1562

2. beta-D-Glucose 6-phosphate ketol-isomerase (rxn02380_c0), EC 5.3.1.9
   beta-D-Glucose 6-phosphate <=> D-fructose-6-phosphate  (cytosol)
   Genes: k141_49768_2584_1562

3. alpha-D-Glucose 6-phosphate ketol-isomerase (rxn01977_c0), EC 5.3.1.9
   D-glucose-6-phosphate <=> beta-D-Glucose 6-phosphate  (cytosol)
   Genes: k141_49768_2584_1562

4. alpha-D-Glucose 6-phosphate ketol-isomerase (rxn15364_c0), EC 5.3.1.9
   6-O-phosphonato-alpha-D-glucopyranose <=> 6-O-phosphonato-beta-D-fructofuranose  (cytosol)
   Genes: k141_49768_2584_1562